Oxidative phosphorylation - Bifidobacterium animalis subsp. lactis CNCM I-2494
KEGG pathway bnm00190
Organism: Bifidobacterium animalis subsp. lactis CNCM I-2494 (Prokaryotes > Bacteria > Actinomycetota > Bifidobacterium)
Derived from the reference map by orthology, which does not show that the pathway is active here.
Only part of this genome's gene assignments is listed here.
Class: Metabolism > Energy metabolism

Reactions
  Succinate + Quinone => Fumarate + Hydroquinone. Quinone + Succinate <=> Hydroquinone + Fumarate (R02164, EC 1.3.5.1). Catalysed by succinate dehydrogenase flavoprotein subunit: BALAC2494_00175; succinate dehydrogenase iron-sulfur subunit: BALAC2494_00174.

Other genes on the map
  BALAC2494_00919: Polyphosphate kinase [K00937; EC 2.7.4.1]
  BALAC2494_01874: Inorganic diphosphatase [K01507; EC 3.6.1.1]
  BALAC2494_01303: H(+)-transporting two-sector ATPase [K02111; EC 7.1.2.2, 7.2.2.1]
  BALAC2494_01305: H(+)-transporting two-sector ATPase [K02112; EC 7.1.2.2, 7.2.2.1]
  BALAC2494_01306: H(+)-transporting two-sector ATPase [K02114]

Modules complete in this genome
  F-type ATPase, prokaryotes and chloroplasts (M00157)
